Cardiolipin Biosynthesis CL(i-13:0/14:0/i-15:0/i-15:0) (SMP0310675, PW316332)

Organism: Mus musculus
Category: Metabolite Pathway / Metabolic
Propagated by homology from PW233280

Summary:
Cardiolipin (CL) is an important component of the inner mitochondrial membrane where it constitutes about 20% of the total lipid composition. It is essential for the optimal function of numerous enzymes that are involved in mitochondrial energy metabolism (Wikipedia). Cardiolipin biosynthesis occurs mainly in the mitochondria, but there also exists an alternative synthesis route for CDP-diacylglycerol that takes place in the endoplasmic reticulum. This second route may supplement this pathway. All membrane-localized enzymes are coloured dark green in the image. First, dihydroxyacetone phosphate (or glycerone phosphate) from glycolysis is used by the cytosolic enzyme glycerol-3-phosphate dehydrogenase [NAD(+)] to synthesize sn-glycerol 3-phosphate. Second, the mitochondrial outer membrane enzyme glycerol-3-phosphate acyltransferase esterifies an acyl-group to the sn-1 position of sn-glycerol 3-phosphate to form 1-acyl-sn-glycerol 3-phosphate (lysophosphatidic acid or LPA). Third, the enzyme 1-acyl-sn-glycerol-3-phosphate acyltransferase converts LPA into phosphatidic acid (PA or 1,2-diacyl-sn-glycerol 3-phosphate) by esterifying an acyl-group to the sn-2 position of the glycerol backbone. PA is then transferred to the inner mitochondrial membrane to continue cardiolipin synthesis. Fourth, magnesium-dependent phosphatidate cytidylyltransferase catalyzes the conversion of PA into CDP-diacylglycerol. Fifth, CDP-diacylglycerol--glycerol-3-phosphate 3-phosphatidyltransferase synthesizes phosphatidylglycerophosphate (PGP). Sixth, phosphatidylglycerophosphatase and protein-tyrosine phosphatase dephosphorylates PGP to form phosphatidylglycerol (PG). Last, cardiolipin synthase catalyzes the synthesis of cardiolipin by transferring a phosphatidyl group from a second CDP-diacylglycerol to PG. It requires a divalent metal cation cofactor.

Reactions among these elements:
1. Dihydroxyacetone phosphate + NADH => Glycerol 3-phosphate + NAD; catalysed by Glycerol-3-phosphate dehydrogenase [NAD(+)], cytoplasmic (Gpd1)
2. Isotridecanoyl-CoA + Glycerol 3-phosphate => Coenzyme A + LysoPA(i-13:0/0:0); catalysed by Glycerol-3-phosphate acyltransferase

Proteins:
Glycerol-3-phosphate dehydrogenase [NAD(+)], cytoplasmic (Gpd1, P13707); Glycerol-3-phosphate dehydrogenase [NAD(+)], cytoplasmic (Gpd1, Q5DTS5); 1-Acyl-sn-glycerol-3-phosphate acyltransferase epsilon (Agpat5, Q9D1E8); 1-acyl-sn-glycerol-3-phosphate acyltransferase epsilon (Agpat5, Q8CGN6); Phosphatidate cytidylyltransferase 2 (Cds2, Q99L43); Phosphatidate cytidylyltransferase 2 (Cds2, Q6NSU1); CDP-diacylglycerol--glycerol-3-phosphate 3-phosphatidyltransferase, mitochondrial (Pgs1, Q8BHF7); CDP-diacylglycerol--glycerol-3-phosphate 3-phosphatidyltransferase, mitochondrial (Pgs1, Q8R4R7); Phosphatidylglycerophosphatase and protein-tyrosine phosphatase 1 (Ptpmt1, Q66GT5); Phosphatidylglycerophosphatase and protein-tyrosine phosphatase 1 (Ptpmt1, Q9D622); Glycerol-3-phosphate acyltransferase; Cardiolipin synthase

Genes in the diagram:
Gpam, Crls1

Metabolites:
CDP-DG(i-15:0/i-15:0); Coenzyme A; Cytidine monophosphate; Cytidine triphosphate; Dihydroxyacetone phosphate; Glycerol 3-phosphate; Hydrogen Ion; Isotridecanoyl-CoA; LysoPA(i-13:0/0:0); NAD; NADH; PG(16:0/16:0); Phosphate; Pyrophosphate; Tetradecanoyl-CoA ; Water

References:
PMID 3027100, PMID 3755721, PMID 3015943, PMID 1721057, PMID 16682971, PMID 16141072